A KEGG organism pathway
Organism: Streptococcus pyogenes M1 476 (serotype M1) (Prokaryotes > Bacteria > Bacilli > Streptococcus)
The steps and any description are KEGG's general ones. This genome's genes are matched to them by orthology.
Only part of this genome's gene assignments is listed here.

[Reactions]
* Catechol => 2-Hydroxymuconate semialdehyde. Catechol + Oxygen <=> 2-Hydroxymuconate semialdehyde (R00816, EC 1.13.11.2). Catalysed by catechol 2,3-dioxygenase: M1GAS476_1836.
* Acetaldehyde => Acetyl-CoA. Acetaldehyde + CoA + NAD+ <=> Acetyl-CoA + NADH + H+ (R00228, EC 1.2.1.10). Catalysed by acetaldehyde dehydrogenase / alcohol dehydrogenase: adh2 (M1GAS476_0062).
* 4-Methylcatechol => 2-Hydroxy-5-methyl-cis,cis-muconic semialdehyde. 4-Methylcatechol + Oxygen <=> 2-Hydroxy-5-methyl-cis,cis-muconic semialdehyde (R05295, EC 1.13.11.2). Catalysed by catechol 2,3-dioxygenase: M1GAS476_1836.
* 2,3-Dihydroxytoluene => 2-Hydroxy-6-keto-2,4-heptadienoate. 2,3-Dihydroxytoluene + Oxygen <=> 2-Hydroxy-6-keto-2,4-heptadienoate (R04089, EC 1.13.11.2). Catalysed by catechol 2,3-dioxygenase: M1GAS476_1836.
* epsilon-Caprolactone => 6-Hydroxyhexanoic acid. epsilon-Caprolactone + H2O <=> 6-Hydroxyhexanoic acid (R03751, EC 3.1.1.83). Catalysed by epsilon-lactone hydrolase: M1GAS476_1128.
* 3-Vinylcatechol => 2-Hydroxy-6-oxoocta-2,4,7-trienoate. 3-Vinylcatechol + Oxygen <=> 2-Hydroxy-6-oxoocta-2,4,7-trienoate (R05404, EC 1.13.11.2). Catalysed by catechol 2,3-dioxygenase: M1GAS476_1836.
* (4R,7R)-4-Isopropenyl-7-methyl-2-oxo-oxepanone => (3R)-6-Hydroxy-3-isopropenyl-heptanoate. (4R,7R)-4-Isopropenyl-7-methyl-2-oxo-oxepanone + H2O <=> (3R)-6-Hydroxy-3-isopropenyl-heptanoate (R06390, EC 3.1.1.83). Catalysed by epsilon-lactone hydrolase: M1GAS476_1128.
* 1-Hydroxymethylnaphthalene => 1-Naphthaldehyde. 1-Hydroxymethylnaphthalene + NAD+ <=> 1-Naphthaldehyde + NADH + H+ (R06917, EC 1.1.1.1). Catalysed by acetaldehyde dehydrogenase / alcohol dehydrogenase: adh2; alcohol dehydrogenase, propanol-preferring: adhA (M1GAS476_0065).
* (2-Naphthyl)methanol => 2-Naphthaldehyde. (2-Naphthyl)methanol + NAD+ <=> 2-Naphthaldehyde + NADH + H+ (R06927, EC 1.1.1.1). Catalysed by acetaldehyde dehydrogenase / alcohol dehydrogenase: adh2; alcohol dehydrogenase, propanol-preferring: adhA.

This pathway is Degradation of aromatic compounds - Streptococcus pyogenes M1 476 (serotype M1).
KEGG pathway spym01220
Class: Pathway map
